Cardiolipin Biosynthesis CL(15:0/a-15:0/a-17:0/24:0) (SMP0222479)

Organism: Homo sapiens
Category: Metabolite Pathway / Metabolic

Summary
Cardiolipin (CL) is an important component of the inner mitochondrial membrane where it constitutes about 20% of the total lipid composition. It is essential for the optimal function of numerous enzymes that are involved in mitochondrial energy metabolism (Wikipedia). Cardiolipin biosynthesis occurs mainly in the mitochondria, but there also exists an alternative synthesis route for CDP-diacylglycerol that takes place in the endoplasmic reticulum. This second route may supplement this pathway. All membrane-localized enzymes are coloured dark green in the image. First, dihydroxyacetone phosphate (or glycerone phosphate) from glycolysis is used by the cytosolic enzyme glycerol-3-phosphate dehydrogenase [NAD(+)] to synthesize sn-glycerol 3-phosphate. Second, the mitochondrial outer membrane enzyme glycerol-3-phosphate acyltransferase esterifies an acyl-group to the sn-1 position of sn-glycerol 3-phosphate to form 1-acyl-sn-glycerol 3-phosphate (lysophosphatidic acid or LPA). Third, the enzyme 1-acyl-sn-glycerol-3-phosphate acyltransferase converts LPA into phosphatidic acid (PA or 1,2-diacyl-sn-glycerol 3-phosphate) by esterifying an acyl-group to the sn-2 position of the glycerol backbone. PA is then transferred to the inner mitochondrial membrane to continue cardiolipin synthesis. Fourth, magnesium-dependent phosphatidate cytidylyltransferase catalyzes the conversion of PA into CDP-diacylglycerol. Fifth, CDP-diacylglycerol--glycerol-3-phosphate 3-phosphatidyltransferase synthesizes phosphatidylglycerophosphate (PGP). Sixth, phosphatidylglycerophosphatase and protein-tyrosine phosphatase dephosphorylates PGP to form phosphatidylglycerol (PG). Last, cardiolipin synthase catalyzes the synthesis of cardiolipin by transferring a phosphatidyl group from a second CDP-diacylglycerol to PG. It requires a divalent metal cation cofactor.

Proteins
Glycerol-3-phosphate dehydrogenase [NAD(+)], cytoplasmic (GPD1, P21695); 1-Acyl-sn-glycerol-3-phosphate acyltransferase epsilon (AGPAT5, Q9NUQ2); Phosphatidate cytidylyltransferase 2 (CDS2, O95674); CDP-diacylglycerol--glycerol-3-phosphate 3-phosphatidyltransferase, mitochondrial (PGS1, Q32NB8); Phosphatidylglycerophosphatase and protein-tyrosine phosphatase 1 (PTPMT1, Q8WUK0); Cardiolipin synthase (CRLS1, Q9UJA2); Glycerol-3-phosphate acyltransferase

Genes in the diagram
GPAM

Metabolites
CDP-DG(15:0/15:0); Coenzyme A; Cytidine monophosphate; Cytidine triphosphate; Dihydroxyacetone phosphate; Glycerol 3-phosphate; Hydrogen Ion; LysoPA(15:0/0:0); NAD; NADH; Oleoyl-CoA; PA(15:0/15:0); PG(16:0/16:0); PGP(15:0/15:0); Phosphate; Pyrophosphate; Tetradecanoyl-CoA ; Water

Reactions among these elements
1. Dihydroxyacetone phosphate + NADH => Glycerol 3-phosphate + NAD; catalyst: Glycerol-3-phosphate dehydrogenase [NAD(+)], cytoplasmic (GPD1)
2. CDP-DG(15:0/15:0) + Glycerol 3-phosphate => PGP(15:0/15:0) + Cytidine monophosphate; catalyst: CDP-diacylglycerol--glycerol-3-phosphate 3-phosphatidyltransferase, mitochondrial

References
PMID 16678169, PMID 21173190, PMID 22409430, PMID 18238778, PMID 16460752, PMID 24549054, PMID 7772607, PMID 14702039, PMID 17974005